One subsystem of AGORA2 Staphylococcus hominis subsp hominis ZBW5, a genome-scale metabolic model of Staphylococcus hominis subsp hominis ZBW5, version 2.01: 23 reactions and 18 genes.

- Acetyl-CoA + Butanoyl-CoA <=> 3-Oxohexanoyl-CoA + CoA in the cytosol. acetyl-CoA C-acyltransferase (butanoyl-CoA) (r) (EC 2.3.1.16), encoded by (A11W_RS0109465 or A11W_RS0103355 or WP_017175074.1) or (WP_017176055.1 or A11W_RS0103355 or A11W_RS0109465). MetaNetX MNXR343.
- Acetyl-CoA + Hexanoyl-CoA (n-C6:0CoA) <=> 3-Oxooctanoyl-CoA + CoA in the cytosol. acetyl-CoA C-acyltransferase (hexanoyl-CoA) (r) (EC 2.3.1.16), encoded by A11W_RS0103355 or A11W_RS0109465 or WP_017175074.1. MetaNetX MNXR344.
- Acetyl-CoA + Octanoyl-CoA (n-C8:0CoA) <=> 3-Oxodecanoyl-CoA + CoA in the cytosol. acetyl-CoA C-acyltransferase (octanoyl-CoA) (r) (EC 2.3.1.16), encoded by WP_017175074.1 or A11W_RS0109465 or A11W_RS0103355. MetaNetX MNXR345.
- Acetyl-CoA + Decanoyl-CoA (n-C10:0CoA) <=> 3-Oxododecanoyl-CoA + CoA in the cytosol. acetyl-CoA C-acyltransferase (decanoyl-CoA) (r) (EC 2.3.1.16), encoded by A11W_RS0103355 or A11W_RS0109465 or WP_017175074.1. MetaNetX MNXR346.
- Acetyl-CoA + Dodecanoyl-CoA (n-C12:0CoA) <=> 3-Oxotetradecanoyl-CoA + CoA in the cytosol. acetyl-CoA C-acyltransferase (dodecanoyl-CoA) (r) (EC 2.3.1.16), encoded by A11W_RS0109465 or A11W_RS0103355 or WP_017175074.1. MetaNetX MNXR347.
- Acetyl-CoA + Tetradecanoyl-CoA (n-C14:0CoA) <=> 3-oxopalmitoyl-CoA(4-) + CoA in the cytosol. acetyl-CoA C-acyltransferase (tetradecanoyl-CoA) (r) (EC 2.3.1.16), encoded by A11W_RS0103355 or A11W_RS0109465 or WP_017175074.1. MetaNetX MNXR348.
- H2O + O-Acylcarnitine <=> R total + L-Carnitine + H+ in the cytosol. O-Acylcarnitine acylhydrolase, encoded by A11W_RS0104430.
- Acetyl-CoA + ATP + Bicarbonate => ADP + H+ + Malonyl-CoA + phosphate in the cytosol. Acetyl Coenzyme A Carboxylase (EC 6.4.1.2), encoded by A11W_RS0110335 or A11W_RS0110330. Rhea 11311; KEGG R00742; MetaNetX MNXR95219.
- acyl carrier protein + Malonyl-CoA <=> CoA + Malonyl-[acyl-carrier protein] in the cytosol. Malonyl Coenzyme A-Acp Transacylase (EC 2.3.1.85), encoded by A11W_RS0100310 or WP_017174581.1. MetaNetX MNXR35619.
- acyl carrier protein + Acetyl-CoA <=> Acetyl-ACP + CoA in the cytosol. Acetyl Coenzyme A Acp Transacylase (EC 2.3.1.38), encoded by A11W_RS0108060 and A11W_RS0108065. MetaNetX MNXR35617.
- H2O + Palmitoyl-CoA (n-C16:0CoA) => CoA + H+ + Hexadecanoate (n-C16:0) in the cytosol. fatty-acid-CoA thioesterase (hexadecanoate) (EC 3.1.2.2, 3.1.2.22), encoded by WP_017174672.1. Rhea 16648; KEGG R01274; MetaNetX MNXR99131.
- H2O + Stearoyl-CoA (n-C18:0CoA) => CoA + H+ + octadecanoate (n-C18:0) in the cytosol. fatty-acid-CoA thioesterase (octadecanoate) (EC 3.1.2.2), encoded by WP_017174672.1. Rhea 30142; KEGG R08174; MetaNetX MNXR99133.
- H2O + Octadecenoyl-CoA (n-C18:1CoA) => CoA + H+ + octadecenoate (n-C18:1) in the cytosol. fatty-acid-CoA thioesterase (octadecenoate), encoded by WP_017174672.1. MetaNetX MNXR99134.
- (S)-3-Hydroxyacyl-CoA + NAD+ <=> 3-Oxoacyl-CoA + H+ + NADH in the cytosol. (3S)-3-Hydroxyacyl-CoA:NAD+ oxidoreductase, encoded by WP_017174916.1 or A11W_RS0102365 or A11W_RS0106950.
- 3-Hydroxybutanoyl-CoA + NADP+ <=> Acetoacetyl-CoA + 2 H+ + NADPH in the cytosol. (S)-3-Hydroxybutanoyl-CoA:NADP+ oxidoreductase, encoded by WP_017175643.1.
- H2O + alpha-Linolenoyl-CoA => CoA + H+ + alpha-linolenate in the cytosol. Palmitoyl Coenzyme A Hydrolase (EC 3.1.2.2), encoded by WP_017174672.1.
- H2O + timnodonyl coenzyme A => CoA + H+ + timnodonic acid C20:5, n-3 in the cytosol. Palmitoyl Coenzyme A Hydrolase (EC 3.1.2.2), encoded by WP_017174672.1.
- cervonyl coenzyme A + H2O => CoA + cervonic acid, C22:6 n-3 + H+ in the cytosol. Palmitoyl Coenzyme A Hydrolase (EC 3.1.2.2), encoded by WP_017174672.1.
- H2O + linoleic coenzyme A => CoA + H+ + linoleate in the cytosol. Palmitoyl Coenzyme A Hydrolase (EC 3.1.2.2), encoded by WP_017174672.1.
- H2O + gamma-linolenoyl-CoA(4-) => CoA + H+ + gamma-linolenate in the cytosol. Palmitoyl Coenzyme A Hydrolase (EC 3.1.2.2), encoded by WP_017174672.1.
- dihomo-gamma-linolenyl coenzyme A + H2O => CoA + dihomo-gamma-linolenic acid (n-6) + H+ in the cytosol. Palmitoyl Coenzyme A Hydrolase (EC 3.1.2.2), encoded by WP_017174672.1.
- arachidonoyl-CoA(4-) + H2O => arachidonate + CoA + H+ in the cytosol. Palmitoyl Coenzyme A Hydrolase (EC 3.1.2.2), encoded by WP_017174672.1.
- O2 + Palmitoyl-CoA (n-C16:0CoA) + All-trans-Retinol => Retinyl Palmitate + CoA + H2O in the cytosol. Palmitoyl-CoA:retinol O-acyltransferase, encoded by A11W_RS0109405 or WP_017176052.1.

Subsystem: Fatty acid oxidation